Cardiolipin Biosynthesis CL(14:0/i-16:0/i-20:0/i-24:0) (SMP0203791)

Organism: Homo sapiens
Category: Metabolic

Reactions among these elements
1. Dihydroxyacetone phosphate + NADH => Glycerol 3-phosphate + NAD; catalyst: Glycerol-3-phosphate dehydrogenase [NAD(+)], cytoplasmic (GPD1)
2. Tetradecanoyl-CoA  + Glycerol 3-phosphate => Coenzyme A + LysoPA(14:0/0:0); catalyst: Glycerol-3-phosphate acyltransferase (GPAM), glycerol-3-phosphate acyltransferase

Proteins
Glycerol-3-phosphate dehydrogenase [NAD(+)], cytoplasmic (GPD1, P21695); 1-Acyl-sn-glycerol-3-phosphate acyltransferase epsilon (AGPAT5, Q9NUQ2); Phosphatidate cytidylyltransferase 2 (CDS2, O95674); CDP-diacylglycerol--glycerol-3-phosphate 3-phosphatidyltransferase, mitochondrial (PGS1, Q32NB8); Phosphatidylglycerophosphatase and protein-tyrosine phosphatase 1 (PTPMT1, Q8WUK0); Cardiolipin synthase (CRLS1, Q9UJA2); Glycerol-3-phosphate acyltransferase

Genes in the diagram
GPAM

Metabolites
CDP-DG(i-20:0/i-24:0); Coenzyme A; Cytidine monophosphate; Cytidine triphosphate; Dihydroxyacetone phosphate; Glycerol 3-phosphate; Hydrogen Ion; Isohexadecanoyl-CoA; LysoPA(14:0/0:0); NAD; NADH; PG(16:0/16:0); Phosphate; Pyrophosphate; Tetradecanoyl-CoA ; Water

Summary
Cardiolipin (CL) is an important component of the inner mitochondrial membrane where it constitutes about 20% of the total lipid composition. It is essential for the optimal function of numerous enzymes that are involved in mitochondrial energy metabolism (Wikipedia). Cardiolipin biosynthesis occurs mainly in the mitochondria, but there also exists an alternative synthesis route for CDP-diacylglycerol that takes place in the endoplasmic reticulum. This second route may supplement this pathway. All membrane-localized enzymes are coloured dark green in the image. First, dihydroxyacetone phosphate (or glycerone phosphate) from glycolysis is used by the cytosolic enzyme glycerol-3-phosphate dehydrogenase [NAD(+)] to synthesize sn-glycerol 3-phosphate. Second, the mitochondrial outer membrane enzyme glycerol-3-phosphate acyltransferase esterifies an acyl-group to the sn-1 position of sn-glycerol 3-phosphate to form 1-acyl-sn-glycerol 3-phosphate (lysophosphatidic acid or LPA). Third, the enzyme 1-acyl-sn-glycerol-3-phosphate acyltransferase converts LPA into phosphatidic acid (PA or 1,2-diacyl-sn-glycerol 3-phosphate) by esterifying an acyl-group to the sn-2 position of the glycerol backbone. PA is then transferred to the inner mitochondrial membrane to continue cardiolipin synthesis. Fourth, magnesium-dependent phosphatidate cytidylyltransferase catalyzes the conversion of PA into CDP-diacylglycerol. Fifth, CDP-diacylglycerol--glycerol-3-phosphate 3-phosphatidyltransferase synthesizes phosphatidylglycerophosphate (PGP). Sixth, phosphatidylglycerophosphatase and protein-tyrosine phosphatase dephosphorylates PGP to form phosphatidylglycerol (PG). Last, cardiolipin synthase catalyzes the synthesis of cardiolipin by transferring a phosphatidyl group from a second CDP-diacylglycerol to PG. It requires a divalent metal cation cofactor.

References
PMID 16678169, PMID 21173190, PMID 22409430, PMID 16460752, PMID 24549054, PMID 7772607, PMID 14702039, PMID 17974005